I49 (AGStecher/OMM12-Resource): (5Z)-dodecenoate biosynthesis I
Organism: Limosilactobacillus reuteri
33 reactions and 2 genes.

1. Butyryl-[acyl-carrier protein]:malonyl-CoA C-acyltransferase(decarboxylating, oxoacyl- and enoyl-reducing) (rxn05322_c0), EC 1.3.1.9
   H+ + NADH + But-2-enoyl-[acyl-carrier protein] -> NAD + Butyryl-ACP  (cytosol)
   Genes: QQR14703_1 or QQR14803_1

2. butyryl-[acyl-carrier protein]:malonyl-[acyl-carrier-protein] C-acyltransferase (decarboxylating) (rxn05346_c0), EC 2.3.1.86
   H+ + Butyryl-ACP + Malonyl-acyl-carrierprotein- -> CO2 + 3-Oxohexanoyl-[acp] + ACP  (cytosol)
   Genes: QQR14803_1

3. (3R)-3-Hydroxyhexanoyl-[acyl-carrier-protein]:NADP+ oxidoreductase (rxn05337_c0), EC 2.3.1.86
   NADP + D-3-Hydroxyhexanoyl-[acp] <-> H+ + NADPH + 3-Oxohexanoyl-[acp]  (cytosol)
   Genes: QQR14803_1

4. Dodecanoyl-[acyl-carrier protein]:malonyl-CoA C-acyltransferase(decarboxylating, oxoacyl- and enoyl-reducing) (rxn05324_c0), EC 1.3.1.9
   H+ + NADH + (2E)-Dodecenoyl-[acp] -> NAD + Dodecanoyl-ACP  (cytosol)
   Genes: QQR14703_1 or QQR14803_1

5. dodecanoyl-[acyl-carrier-protein]:malonyl-[acyl-carrier-protein] C-acyltransferase (decarboxylating) (rxn05345_c0), EC 2.3.1.86
   H+ + Dodecanoyl-ACP + Malonyl-acyl-carrierprotein- -> CO2 + 3-oxotetradecanoyl-acp + ACP  (cytosol)
   Genes: QQR14803_1

6. (3R)-3-Hydroxytetradecanoyl-[acyl-carrier-protein]:NADP+ oxidoreductase (rxn05342_c0), EC 2.3.1.86
   NADP + HMA <-> H+ + NADPH + 3-oxotetradecanoyl-acp  (cytosol)
   Genes: QQR14803_1

7. (3R)-3-Hydroxybutanoyl-[acyl-carrier-protein] hydro-lyase (rxn05330_c0), EC 2.3.1.86
   D-3-Hydroxyhexanoyl-[acp] <-> H2O + (2E)-Hexenoyl-[acp]  (cytosol)
   Genes: QQR14803_1

8. Hexanoyl-[acyl-carrier protein]:malonyl-CoA C-acyltransferase(decarboxylating, oxoacyl- and enoyl-reducing) (rxn05326_c0), EC 1.3.1.9
   H+ + NADH + (2E)-Hexenoyl-[acp] -> NAD + Hexanoyl-ACP  (cytosol)
   Genes: QQR14703_1 or QQR14803_1

9. hexanoyl-[acyl-carrier protein]:malonyl-[acyl-carrier-protein] C-acyltransferase (decarboxylating) (rxn05350_c0), EC 2.3.1.86
   H+ + Hexanoyl-ACP + Malonyl-acyl-carrierprotein- -> CO2 + 3-oxooctanoyl-acp + ACP  (cytosol)
   Genes: QQR14803_1

10. (3R)-3-Hydroxyoctanoyl-[acyl-carrier-protein]:NADP+ oxidoreductase (rxn05341_c0), EC 2.3.1.86
   NADP + (R)-3-Hydroxyoctanoyl-[acyl-carrier protein] <-> H+ + NADPH + 3-oxooctanoyl-acp  (cytosol)
   Genes: QQR14803_1

11. (3R)-3-Hydroxypalmitoyl-[acyl-carrier-protein] hydro-lyase (rxn05332_c0), EC 2.3.1.86
   R-3-hydroxypalmitoyl-acyl-carrierprotein- <-> H2O + (2E)-Hexadecenoyl-[acp]  (cytosol)
   Genes: QQR14803_1

12. Hexadecanoyl-[acyl-carrier protein]:malonyl-CoA C-acyltransferase(decarboxylating, oxoacyl- and enoyl-reducing) (rxn05328_c0), EC 1.3.1.9
   H+ + NADH + (2E)-Hexadecenoyl-[acp] -> NAD + hexadecanoyl-acp  (cytosol)
   Genes: QQR14703_1 or QQR14803_1

13. trans hexadecenoyl-[acp] reductase (rxn08392_c0), EC 1.3.1.9
   H+ + NADH + (2E)-Hexadecenoyl-[acp] -> NAD + Palmitoyl-ACP  (cytosol)
   Genes: QQR14703_1

14. (3R)-3-Hydroxybutanoyl-[acyl-carrier-protein] hydro-lyase (rxn05334_c0), EC 2.3.1.86
   (R)-3-Hydroxyoctanoyl-[acyl-carrier protein] -> H2O + (2E)-Octenoyl-[acp]  (cytosol)
   Genes: QQR14803_1

15. Octanoyl-[acyl-carrier protein]:malonyl-CoA C-acyltransferase(decarboxylating, oxoacyl- and enoyl-reducing) (rxn05325_c0), EC 1.3.1.9
   H+ + NADH + (2E)-Octenoyl-[acp] -> NAD + Octanoyl-ACP  (cytosol)
   Genes: QQR14703_1 or QQR14803_1

16. Octanoyl-[acyl-carrier protein]:malonyl-[acyl-carrier-protein] C-acyltransferase (decarboxylating) (rxn05343_c0), EC 2.3.1.86
   H+ + Octanoyl-ACP + Malonyl-acyl-carrierprotein- -> CO2 + 3-oxodecanoyl-acp + ACP  (cytosol)
   Genes: QQR14803_1

17. (3R)-3-Hydroxydecanoyl-[acyl-carrier-protein]:NADP+ oxidoreductase (rxn05338_c0), EC 2.3.1.86
   H+ + NADPH + 3-oxodecanoyl-acp -> NADP + (R)-3-Hydroxydecanoyl-[acyl-carrier protein]  (cytosol)
   Genes: QQR14803_1

18. (3R)-3-Hydroxybutanoyl-[acyl-carrier-protein] hydro-lyase (rxn05333_c0), EC 2.3.1.86
   (R)-3-Hydroxydecanoyl-[acyl-carrier protein] <-> H2O + (2E)-Decenoyl-[acp]  (cytosol)
   Genes: QQR14803_1

19. Decanoyl-[acyl-carrier protein]:malonyl-CoA C-acyltransferase(decarboxylating, oxoacyl- and enoyl-reducing) (rxn05327_c0), EC 1.3.1.9
   H+ + NADH + (2E)-Decenoyl-[acp] -> NAD + Decanoyl-ACP  (cytosol)
   Genes: QQR14703_1 or QQR14803_1

20. Decanoyl-[acyl-carrier protein]:malonyl-[acyl-carrier-protein] C-acyltransferase (decarboxylating) (rxn05348_c0), EC 2.3.1.86
   H+ + Decanoyl-ACP + Malonyl-acyl-carrierprotein- -> CO2 + 3-oxododecanoyl-acp + ACP  (cytosol)
   Genes: QQR14803_1

21. (3R)-3-Hydroxydodecanoyl-[acyl-carrier-protein]:NADP+ oxidoreductase (rxn05340_c0), EC 2.3.1.86
   NADP + D-3-Hydroxydodecanoyl-[acp] <-> H+ + NADPH + 3-oxododecanoyl-acp  (cytosol)
   Genes: QQR14803_1

22. (3R)-3-Hydroxypalmitoyl-[acyl-carrier-protein] hydro-lyase (rxn05335_c0), EC 2.3.1.86
   HMA <-> H2O + (2E)-Tetradecenoyl-[acp]  (cytosol)
   Genes: QQR14803_1

23. Tetradecanoyl-[acyl-carrier protein]:malonyl-CoA C-acyltransferase(decarboxylating, oxoacyl- and enoyl-reducing) (rxn05323_c0), EC 1.3.1.9
   H+ + NADH + (2E)-Tetradecenoyl-[acp] -> NAD + Myristoyl-ACP  (cytosol)
   Genes: QQR14703_1 or QQR14803_1

24. Tetradecanoyl-[acyl-carrier protein]:malonyl-[acyl-carrier-protein] C-acyltransferase (decarboxylating) (rxn05344_c0), EC 2.3.1.86
   H+ + Myristoyl-ACP + Malonyl-acyl-carrierprotein- -> CO2 + 3-oxohexadecanoyl-acp + ACP  (cytosol)
   Genes: QQR14803_1

25. (3R)-3-Hydroxypalmitoyl-[acyl-carrier-protein]:NADP+ oxidoreductase (rxn05336_c0), EC 2.3.1.86
   NADP + R-3-hydroxypalmitoyl-acyl-carrierprotein- <-> H+ + NADPH + 3-oxohexadecanoyl-acp  (cytosol)
   Genes: QQR14803_1

26. (3R)-3-Hydroxybutanoyl-[acyl-carrier protein]:NADP+ oxidoreductase (rxn05339_c0), EC 2.3.1.86
   NADP + (R)-3-Hydroxybutanoyl-[acyl-carrier protein] <-> H+ + NADPH + Acetoacetyl-ACP  (cytosol)
   Genes: QQR14803_1

27. Acyl-[acyl-carrier-protein]:malonyl-[acyl-carrier-protein] C-acyltransferase (decarboxylating) (rxn05347_c0), EC 2.3.1.86
   H+ + Malonyl-acyl-carrierprotein- + Acetyl-ACP -> CO2 + Acetoacetyl-ACP + ACP  (cytosol)
   Genes: QQR14803_1

28. acyl-[acyl-carrier-protein]:NAD+ oxidoreductase (rxn05994_c0), EC 1.3.1.9
   H+ + NADH + trans-2,3-Dehydroacyl-[acyl-carrier protein] -> NAD + Acyl-[acyl-carrier protein]  (cytosol)
   Genes: QQR14703_1

29. rxn07579 (rxn07579_c0), EC 1.3.1.9
   H+ + NADH + (2E)-Octadecenoyl-[acp] -> NAD + Stearoyl-[acyl-carrier protein]  (cytosol)
   Genes: QQR14703_1

30. enoyl-[acyl-carrier-protein] reductase (NADH) (n-C12:1) (rxn08386_c0), EC 1.3.1.9
   H+ + NADH + trans-3-cis-5-dodecenoyl-[acyl-carrier protein] <-> NAD + cis-dodec-5-enoyl-[acyl-carrier protein]  (cytosol)
   Genes: QQR14703_1

31. enoyl-[acyl-carrier-protein] reductase (NADH) (n-C14:1) (rxn08390_c0), EC 1.3.1.9
   H+ + NADH + trans-3-cis-7-myristoleoyl-[acyl-carrier protein] <-> NAD + Tetradecenoyl-ACP  (cytosol)
   Genes: QQR14703_1

32. enoyl-[acyl-carrier-protein] reductase (NADH) (n-C16:1) (rxn08394_c0), EC 1.3.1.9
   H+ + NADH + trans-3-cis-9-palmitoleoyl-[acyl-carrier protein] <-> NAD + Hexadecenoyl-ACP  (cytosol)
   Genes: QQR14703_1

33. enoyl-[acyl-carrier-protein] reductase (NADH) (n-C18:1) (rxn08398_c0), EC 1.3.1.9
   H+ + NADH + trans-3-cis-11-vacceoyl-[acyl-carrier protein] <-> NAD + Octadecenoyl-ACP  (cytosol)
   Genes: QQR14703_1

Genes: QQR14703_1, QQR14803_1